Fructose and mannose metabolism in Yarrowia lipolytica
Subsystem of v4.1.2 (Halion1/dFBA-Y.lipo), a genome-scale metabolic model of Yarrowia lipolytica. It holds 19 reactions and 15 genes.

1. D-fructose 1-phosphate D-glyceraldehyde-3-phosphate-lyase (y000322), EC 4.1.2.13
   D-fructose 1-phosphate <=> D-glyceraldehyde + dihydroxyacetone phosphate  (cytoplasm)
   Genes: YALI0E26004g
   Note: Reaction included due to orthology and bidirectional BLAST with S. cerevisiae gene, added by getModelFromHomology

2. fructose-bisphosphate aldolase (y000450), EC 4.1.2.13
   D-fructose 1,6-bisphosphate <=> dihydroxyacetone phosphate + glyceraldehyde 3-phosphate  (cytoplasm)
   Genes: YALI0E26004g
   Evidence: PMID 8435847
   Note: Reaction included due to orthology and bidirectional BLAST with S. cerevisiae gene, added by getModelFromHomology

3. sedoheptulose 1,7-bisphosphate D-glyceraldehyde-3-phosphate-lyase (y000990), EC 4.1.2.13
   sedoheptulose 1,7-bisphosphate <=> D-erythrose 4-phosphate + dihydroxyacetone phosphate  (cytoplasm)
   Genes: YALI0E26004g
   Note: Reaction included due to orthology and bidirectional BLAST with S. cerevisiae gene, added by getModelFromHomology

4. triose-phosphate isomerase (y001054), EC 5.3.1.1
   dihydroxyacetone phosphate <=> glyceraldehyde 3-phosphate  (cytoplasm)
   Genes: YALI0F05214g
   Evidence: PMID 6759603
   Note: Reaction included due to orthology and bidirectional BLAST with S. cerevisiae gene, added by getModelFromHomology

5. D-sorbitol dehydrogenase (D-fructose producing) (y000323), EC 1.1.1.14
   D-glucitol + NAD => D-fructose + H+ + NADH  (cytoplasm)
   Genes: YALI0E12463g
   Note: Reaction included due to orthology and bidirectional BLAST with S. cerevisiae gene, added by getModelFromHomology

6. hexokinase (D-fructose:ATP) (y000533), EC 2.7.1.1
   ATP + D-fructose => ADP + D-fructose 6-phosphate + H+  (cytoplasm)
   Genes: YALI0B22308g
   Note: Reaction included due to bidirectional BLAST with S. cerevisiae gene, added by getModelFromHomology

7. 6-phosphofructo-2-kinase (y000090), EC 2.7.1.105
   ATP + D-fructose 6-phosphate => ADP + beta-D-fructose 2,6-bisphosphate + H+  (cytoplasm)
   Genes: YALI0F27885g
   Note: Reaction included due to orthology and bidirectional BLAST with S. cerevisiae gene, added by getModelFromHomology

8. fructose-2,6-bisphosphate 2-phosphatase (y000448), EC 3.1.3.46
   beta-D-fructose 2,6-bisphosphate + H2O => D-fructose 6-phosphate + phosphate  (cytoplasm)
   Genes: YALI0E17633g
   Note: Reaction included due to orthology and bidirectional BLAST with S. cerevisiae gene, added by getModelFromHomology

9. mannose-6-phosphate isomerase (y000723), EC 5.3.1.8
   D-mannose 6-phosphate <=> D-fructose 6-phosphate  (cytoplasm)
   Genes: YALI0B18348g
   Note: Reaction included due to orthology and bidirectional BLAST with S. cerevisiae gene, added by getModelFromHomology

10. phosphofructokinase (y000886), EC 2.7.1.11
   ATP + D-fructose 6-phosphate => ADP + D-fructose 1,6-bisphosphate + H+  (cytoplasm)
   Genes: YALI0D16357g and YALI0D16357g
   Evidence: PMID 3007939
   Note: Reaction included due to bidirectional BLAST with S. cerevisiae gene, added by getModelFromHomology

11. fructose-bisphosphatase (y000449), EC 3.1.3.11
   D-fructose 1,6-bisphosphate + H2O => D-fructose 6-phosphate + phosphate  (cytoplasm)
   Genes: YALI0A15972g
   Note: Reaction included due to orthology and bidirectional BLAST with S. cerevisiae gene, added by getModelFromHomology

12. mannitol dehydrogenase (y200002), EC 1.1.1.138
   NADP(+) + D-mannitol <=> D-fructose + H+ + NADPH  (cytoplasm)
   Genes: YALI0B16192g
   Note: Reaction curated by previous model reconstruction (iNL895, iYL619_PCP, etc.)

13. dihydroxyacetone kinase (y000354), EC 2.7.1.28, 2.7.1.29
   ATP + glycerone => ADP + dihydroxyacetone phosphate + H+  (cytoplasm)
   Genes: YALI0E20691g or YALI0F09273g
   Note: Reaction included due to bidirectional BLAST with S. cerevisiae gene, added by getModelFromHomology

14. hexokinase (D-glucose:ATP) (y000534), EC 2.7.1.1, 2.7.1.2
   ATP + D-glucose => ADP + D-glucose 6-phosphate + H+  (cytoplasm)
   Genes: YALI0B22308g or YALI0E15488g
   Evidence: PMID 6394965
   Note: Reaction included due to bidirectional BLAST with S. cerevisiae gene, added by getModelFromHomology

15. hexokinase (D-mannose:ATP) (y000535), EC 2.7.1.1
   ATP + D-mannose => ADP + D-mannose 6-phosphate + H+  (cytoplasm)
   Genes: YALI0B22308g
   Note: Reaction included due to bidirectional BLAST with S. cerevisiae gene, added by getModelFromHomology

16. phosphomannomutase (y000902), EC 5.4.2.8
   D-mannose 1-phosphate <=> D-mannose 6-phosphate  (cytoplasm)
   Genes: YALI0D13112g
   Note: Reaction included due to bidirectional BLAST with S. cerevisiae gene, added by getModelFromHomology

17. L-sorbitol dehydrogenase (L-sorbose-producing) (y000691), EC 1.1.1.14
   L-glucitol + NAD => H+ + L-sorbose + NADH  (cytoplasm)
   Genes: YALI0E12463g
   Note: Reaction included due to orthology and bidirectional BLAST with S. cerevisiae gene, added by getModelFromHomology

18. mannose-1-phosphate guanylyltransferase (y000722), EC 2.7.7.13
   D-mannose 1-phosphate + GTP + H+ => diphosphate + GDP-alpha-D-mannose  (cytoplasm)
   Genes: YALI0C06490g
   Note: Reaction included due to orthology and bidirectional BLAST with S. cerevisiae gene, added by getModelFromHomology

19. phosphofructokinase (s7p) (y000887), EC 2.7.1.11
   ATP + sedoheptulose 7-phosphate => ADP + H+ + sedoheptulose 1,7-bisphosphate  (cytoplasm)
   Genes: YALI0D16357g and YALI0D16357g
   Note: Reaction included due to bidirectional BLAST with S. cerevisiae gene, added by getModelFromHomology

Genes: YALI0F27885g, YALI0E26004g, YALI0E12463g, YALI0E20691g, YALI0F09273g, YALI0E17633g, YALI0A15972g, YALI0B22308g, YALI0E15488g, YALI0C06490g, YALI0B18348g, YALI0D16357g, YALI0D13112g, YALI0F05214g, YALI0B16192g